Chloroalkane and chloroalkene degradation - Pseudomonas sp. ML2-2023-6
KEGG pathway psmz00625
Organism: Pseudomonas sp. ML2-2023-6 (Prokaryotes > Bacteria > other Gammaproteobacteria > Pseudomonas)
Genes are placed on KEGG's reference pathway by orthology. The organism may not use every step.
Only part of this genome's gene assignments is listed here.
Class: Metabolism > Xenobiotics biodegradation and metabolism

Reactions:
- Formaldehyde => Formate. Formaldehyde + NAD+ + H2O <=> Formate + NADH + H+ (R00604, EC 1.2.1.46). Catalysed by glutathione-independent formaldehyde dehydrogenase: fdhA (V6L79_05015).
